One subsystem of Bacillus_thermoamylovorans (opencobra/cobratoolbox), a genome-scale metabolic model of Caldibacillus thermoamylovorans: 18 reactions and 2 genes.

reaction | equation | compartment | EC | gene rule | PMID
Hydrolysis of L-alanyl-L-aspartate | Water + L-alanyl-L-aspartate ⇌ L-aspartate(1-) + L-alanine | cytosol | - | g.239847.CDS.328 or g.239847.CDS.2741 | -
Hydrolysis of L-alanyl-L-glutamine | Water + L-alanyl-L-glutamine ⇌ L-glutamine + L-alanine | cytosol | - | g.239847.CDS.328 or g.239847.CDS.2741 | -
Hydrolysis of L-alanyl-L-glutamate | Water + L-alanyl-L-glutamate ⇌ L-glutamate(1-) + L-alanine | cytosol | - | g.239847.CDS.328 or g.239847.CDS.2741 | -
Hydrolysis of L-alanylglycine | Water + L-alanylglycine ⇌ Glycine + L-alanine | cytosol | - | g.239847.CDS.328 or g.239847.CDS.2741 | -
Hydrolysis of L-alanyl-L-histidine | Water + L-alanyl-L-histidine ⇌ L-alanine + L-histidine | cytosol | - | g.239847.CDS.328 or g.239847.CDS.2741 | -
Hydrolysis of L-alanyl-L-leucine | Water + L-alanyl-L-leucine ⇌ L-alanine + L-leucine | cytosol | - | g.239847.CDS.328 or g.239847.CDS.2741 | -
Hydrolysis of L-alanyl-L-threonine | Water + L-alanyl-L-threonine ⇌ L-alanine + L-threonine | cytosol | - | g.239847.CDS.328 or g.239847.CDS.2741 | -
Hydrolysis of L-methionyl-L-alanine | Water + L-methionyl-L-alanine ⇌ L-alanine + L-methionine | cytosol | - | g.239847.CDS.328 or g.239847.CDS.2741 | -
Hydrolysis of Glycyl-L-methionine | Water + Glycyl-L-methionine ⇌ Glycine + L-methionine | cytosol | - | g.239847.CDS.328 or g.239847.CDS.2741 | -
Hydrolysis of Glycyl-L-asparagine | Water + Glycyl-L-asparagine ⇌ Glycine + L-asparagine | cytosol | - | g.239847.CDS.328 or g.239847.CDS.2741 | -
Hydrolysis of Glycyl-L-aspartate | Water + Glycyl-L-aspartate ⇌ Glycine + L-aspartate(1-) | cytosol | - | g.239847.CDS.328 or g.239847.CDS.2741 | -
Hydrolysis of Glycyl-L-glutamine | Water + Glycyl-L-glutamine ⇌ Glycine + L-glutamine | cytosol | - | g.239847.CDS.328 or g.239847.CDS.2741 | -
Hydrolysis of Glycyl-L-glutamate | Water + Glycyl-L-glutamate ⇌ L-glutamate(1-) + Glycine | cytosol | - | g.239847.CDS.328 or g.239847.CDS.2741 | -
hydrolysis of Glycylleucine in the small intestine for cellular uptake | Water + Glycylleucine ⇌ Glycine + L-leucine | cytosol | 3.4.11.2 | g.239847.CDS.328 or g.239847.CDS.2741 | -
hydrolysis of glycylphenylalanine | Water + Glycylphenylalanine ⇌ Glycine + L-phenylalanine | cytosol | 3.4.11.2, 3.4.13 | g.239847.CDS.328 or g.239847.CDS.2741 | -
hydrolysis of Prolylglycine in the small intestine for cellular uptake | Water + Glycylproline ⇌ Glycine + L-proline | cytosol | 3.4.13.18 | g.239847.CDS.328 or g.239847.CDS.2741 | -
Hydrolysis of Glycyl-L-tyrosine | Water + Glycyl-L-tyrosine ⇌ Glycine + L-tyrosine | cytosol | - | g.239847.CDS.328 or g.239847.CDS.2741 | -
Gly-Cys aminopeptidase | Water + Gly-Cys → Glycine + L-cysteine | cytosol | - | g.239847.CDS.328 or g.239847.CDS.2741 | -

Genes: g.239847.CDS.328, g.239847.CDS.2741

Subsystem: Peptide metabolism